571438.0 (lanl/friendlyNets): Riboflavin metabolism
Organism: Desulfovibrio legallii
10 reactions and 6 genes.
The model file names no subsystems; reactions are grouped by the subsystem or pathway that their identifiers have in BiGG, VMH, KEGG or MetaCyc, so a group may be only a fragment of its pathway.

1. D-ribulose 5-phosphate formate-lyase (L-3,4-dihydroxybutan-2-one 4-phosphate-forming), EC 4.1.99.12
   D-Ribulose5-phosphate -> Formate + 3-4-dihydroxy-2-butanone4-phosphate + H+  (cytosol)
   Genes: SDF03986.1 or SDF09073.1

2. 5-amino-6-(D-ribitylamino)uracil butanedionetransferase, EC 2.5.1.78
   4--1-D-Ribitylamino-5-aminouracil + 3-4-dihydroxy-2-butanone4-phosphate -> 6-7-Dimethyl-8--1-D-ribityllumazine + 2 H2O + Phosphate + H+  (cytosol)
   Genes: SDF71364.1

3. 6,7-Dimethyl-8-(1-D-ribityl)lumazine:6,7-dimethyl-8-(1-D-ribityl)lumazine 2,3-butanediyltransferase, EC 2.5.1.9
   H+ + 2 6-7-Dimethyl-8--1-D-ribityllumazine -> Riboflavin + 4--1-D-Ribitylamino-5-aminouracil  (cytosol)
   Genes: SDF71331.1

4. ATP:riboflavin 5'-phosphotransferase, EC 2.7.1.26
   Riboflavin + ATP -> FMN + ADP + H+  (cytosol)
   Genes: SDF59389.1

5. ATP:FMN adenylyltransferase, EC 2.7.7.2
   ATP + FMN -> PPi + FAD  (cytosol)
   Genes: SDF59389.1

6. GTP 7,8-8,9-dihydrolase (diphosphate-forming), EC 3.5.4.25
   3 H2O + GTP -> 2,5-Diamino-6-(5'-phosphoribosylamino)-4-pyrimidineone + PPi + Formate + 3 H+  (cytosol)
   Genes: SDF03986.1

7. 2,5-Diamino-6-hydroxy-4-(5-phosphoribosylamino)-pyrimidine 2-aminohydrolase, EC 3.5.4.26
   H2O + H+ + 2,5-Diamino-6-(5'-phosphoribosylamino)-4-pyrimidineone -> 5-Amino-6--5-phosphoribosylaminouracil + NH3  (cytosol)
   Genes: SDF71300.1

8. 5-amino-6-(5-phosphoribitylamino)uracil:NADP+ 1'-oxidoreductase, EC 1.1.1.193
   5-Amino-6--5-phosphoribitylaminouracil + NADP <-> NADPH + H+ + 5-Amino-6--5-phosphoribosylaminouracil  (cytosol)
   Genes: SDF71300.1

9. 2,5-diamino-6-(5-phospho-D-ribitylamino)pyrimidin-4(3H)-one:NAD+ 1'-oxidoreductase, EC 1.1.1.302
   NADH + H+ + 2,5-Diamino-6-(5'-phosphoribosylamino)-4-pyrimidineone -> NAD + 2,5-diamino-6-ribitylamino-4(3H)-pyrimidinone 5'-phosphate  (cytosol)

10. 2,5-diamino-6-ribitylamino-4(3H)-pyrimidinone 5'-phosphate deaminase, EC 3.5.4.-
   2,5-diamino-6-ribitylamino-4(3H)-pyrimidinone 5'-phosphate + H2O + H+ -> NH3 + 5-Amino-6--5-phosphoribitylaminouracil  (cytosol)
   Genes: SDF71300.1